Metabolic pathways - Alteromonas sp. I4 (part 5 of 6)
KEGG pathway alto01100
Organism: Alteromonas sp. I4 (Prokaryotes > Bacteria > other Gammaproteobacteria > Alteromonas)
Derived from the reference map by orthology, which does not show that the pathway is active here.
Only part of this genome's gene assignments is listed here.

Further reactions
  Retinol <=> Retinal. Retinol + NAD+ <=> Retinal + NADH + H+ (R02124, EC 1.1.1.1). Catalysed by alcohol dehydrogenase: AltI4_09960; S-(hydroxymethyl)glutathione dehydrogenase / alcohol dehydrogenase: frmA (AltI4_41570).
  CoA <=> Acyl-carrier protein. CoA + Apo-[acyl-carrier protein] <=> Adenosine 3',5'-bisphosphate + Acyl-carrier protein (R01625, EC 2.7.8.7). Catalysed by holo-[acyl-carrier protein] synthase: acpS (AltI4_34600).
  Pantetheine 4'-phosphate <=> Dephospho-CoA. Dephospho-CoA + H2O <=> Pantetheine 4'-phosphate + AMP (R03036, EC 3.6.1.9). Catalysed by nucleoside triphosphate diphosphatase: mazG (AltI4_34570).
  Acetoacetyl-CoA <=> Acetoacetate. Succinyl-CoA + Acetoacetate <=> Succinate + Acetoacetyl-CoA (R00410, EC 2.8.3.5). Catalysed by 3-oxoacid CoA-transferase subunit B: liuG (AltI4_20750).
  Acetoacetyl-CoA <=> (S)-3-Hydroxybutanoyl-CoA. (S)-3-Hydroxybutanoyl-CoA + NADP+ <=> Acetoacetyl-CoA + NADPH + H+ (R01976, EC 1.1.1.157). Catalysed by 3-hydroxybutyryl-CoA dehydrogenase: paaH_1, paaH_2.
  (S)-3-Hydroxybutanoyl-CoA <=> (R)-3-Hydroxybutanoyl-CoA (R03276, EC 5.1.2.3). Catalysed by 3-hydroxyacyl-CoA dehydrogenase / enoyl-CoA hydratase / 3-hydroxybutyryl-CoA epimerase: fadJ; 3-hydroxyacyl-CoA dehydrogenase / enoyl-CoA hydratase / 3-hydroxybutyryl-CoA epimerase / enoyl-CoA isomerase: fadB.
  Crotonoyl-CoA <=> Butanoyl-CoA. Butanoyl-CoA + NAD+ <=> Crotonoyl-CoA + NADH + H+ (R01171, EC 1.3.1.44). Catalysed by enoyl-[acyl-carrier protein] reductase / trans-2-enoyl-CoA reductase (NAD+): fabV.
  Propanoyl-CoA <=> 2-Methylacetoacetyl-CoA. Propanoyl-CoA + Acetyl-CoA <=> CoA + 2-Methylacetoacetyl-CoA (R00927, EC 2.3.1.16). Catalysed by acetyl-CoA acyltransferase: AltI4_09980.
  Propanoyl-CoA <=> Enzyme N6-(S-propyldihydrolipoyl)lysine. Propanoyl-CoA + Enzyme N6-(dihydrolipoyl)lysine <=> CoA + Enzyme N6-(S-propyldihydrolipoyl)lysine (R10998, EC 2.3.1.168). Catalysed by 2-oxoisovalerate dehydrogenase E2 component (dihydrolipoyl transacylase): bkdB.
  L-Glutamate <=> L-Glutamine. L-Glutamine + H2O <=> L-Glutamate + Ammonia (R00256, EC 6.3.5.5). Catalysed by carbamoyl-phosphate synthase large subunit: carB; carbamoyl-phosphate synthase small subunit: carA.
  2-Oxoglutarate <=> L-Glutamate. 2 L-Glutamate + NADP+ <=> L-Glutamine + 2-Oxoglutarate + NADPH + H+ (R00114, EC 1.4.1.13). Catalysed by glutamate synthase (NADPH) large chain: gltB; glutamate synthase (NADPH) small chain: gltD.
  L-Glutamate <=> (S)-1-Pyrroline-5-carboxylate. (S)-1-Pyrroline-5-carboxylate + NAD+ + 2 H2O <=> L-Glutamate + NADH + H+ (R00707, EC 1.2.1.88). Catalysed by RHH-type transcriptional regulator, proline utilization regulon repressor / proline dehydrogenase / delta 1-pyrroline-5-carboxylate dehydrogenase: putA_1.
  (4R)-4-Hydroxy-2-oxoglutarate <=> L-erythro-4-Hydroxyglutamate. L-erythro-4-Hydroxyglutamate + 2-Oxoglutarate <=> (4R)-4-Hydroxy-2-oxoglutarate + L-Glutamate (R05052, EC 2.6.1.1). Catalysed by aspartate aminotransferase: aspC.
  L-erythro-4-Hydroxyglutamate <=> L-1-Pyrroline-3-hydroxy-5-carboxylate. L-1-Pyrroline-3-hydroxy-5-carboxylate + NAD+ + 2 H2O <=> L-erythro-4-Hydroxyglutamate + NADH + H+ (R04444, EC 1.2.1.88). Catalysed by RHH-type transcriptional regulator, proline utilization regulon repressor / proline dehydrogenase / delta 1-pyrroline-5-carboxylate dehydrogenase: putA_1.
  L-erythro-4-Hydroxyglutamate <=> L-1-Pyrroline-3-hydroxy-5-carboxylate. L-1-Pyrroline-3-hydroxy-5-carboxylate + NADP+ + 2 H2O <=> L-erythro-4-Hydroxyglutamate + NADPH + H+ (R04445, EC 1.2.1.88). Catalysed by RHH-type transcriptional regulator, proline utilization regulon repressor / proline dehydrogenase / delta 1-pyrroline-5-carboxylate dehydrogenase: putA_1.
  L-erythro-4-Hydroxyglutamate <=> L-4-Hydroxyglutamate semialdehyde. L-erythro-4-Hydroxyglutamate + NADH + H+ <=> L-4-Hydroxyglutamate semialdehyde + NAD+ + H2O (R05051, EC 1.2.1.88). Catalysed by RHH-type transcriptional regulator, proline utilization regulon repressor / proline dehydrogenase / delta 1-pyrroline-5-carboxylate dehydrogenase: putA_1.
  L-Serine + Glyoxylate <=> Glycine + Hydroxypyruvate. L-Serine + Pyruvate <=> Hydroxypyruvate + L-Alanine (R00585, EC 2.6.1.51). Catalysed by alanine-glyoxylate transaminase / serine-glyoxylate transaminase / serine-pyruvate transaminase: agxT.
  Glycine <=> L-2-Amino-3-oxobutanoic acid. Acetyl-CoA + Glycine <=> CoA + L-2-Amino-3-oxobutanoic acid (R00371, EC 2.3.1.29). Catalysed by glycine C-acetyltransferase: kbl (AltI4_00640).
  L-Threonine <=> L-2-Amino-3-oxobutanoic acid. L-Threonine + NAD+ <=> L-2-Amino-3-oxobutanoic acid + NADH + H+ (R01465, EC 1.1.1.103). Catalysed by threonine 3-dehydrogenase: tdh (AltI4_00650).
  L-Aspartate <=> N-Acetyl-L-aspartate. N-Acetyl-L-aspartate + H2O <=> Acetate + L-Aspartate (R00488, EC 3.5.1.15). Catalysed by aspartoacylase: AltI4_32610.
  Acetate <=> Acetyl adenylate. ATP + Acetate <=> Diphosphate + Acetyl adenylate (R00316, EC 6.2.1.1). Catalysed by acetyl-CoA synthetase: acs.
  Acetyl adenylate <=> Acetyl-CoA. Acetyl adenylate + CoA <=> AMP + Acetyl-CoA (R00236, EC 6.2.1.1). Catalysed by acetyl-CoA synthetase: acs.
  Acetaldehyde <=> Acetate. Acetaldehyde + NADP+ + H2O <=> Acetate + NADPH + H+ (R00711, EC 1.2.1.-). Catalysed by aldehyde dehydrogenase: exaC (AltI4_41100).
  Pyruvate <=> Acetyl-CoA. Pyruvate + CoA + NAD+ <=> Acetyl-CoA + CO2 + NADH + H+ (R00209, EC 1.2.1.104). Catalysed by pyruvate dehydrogenase E1 component: aceE (AltI4_32460); dihydrolipoyl dehydrogenase: lpdA; pyruvate dehydrogenase E2 component (dihydrolipoyllysine-residue acetyltransferase): aceF (AltI4_32450).
  Pyruvate <=> L-Cysteine. L-Cysteine + H2O <=> Hydrogen sulfide + Pyruvate + Ammonia (R00782, EC 4.4.1.13). Catalysed by cysteine-S-conjugate beta-lyase: AltI4_09310.
  L-Cystine <=> Thiocysteine. L-Cystine + H2O <=> Pyruvate + Ammonia + Thiocysteine (R02408, EC 4.4.1.13). Catalysed by cysteine-S-conjugate beta-lyase: AltI4_09310.
  L-Cysteate <=> 3-Sulfopyruvate. L-Cysteate + 2-Oxoglutarate <=> 3-Sulfopyruvate + L-Glutamate (R02433, EC 2.6.1.1). Catalysed by aspartate aminotransferase: aspC.
  D-Alanine <=> D-Alanyl-D-alanine. ATP + 2 D-Alanine <=> ADP + Orthophosphate + D-Alanyl-D-alanine (R01150, EC 6.3.2.4). Catalysed by D-alanine-D-alanine ligase: ddl (AltI4_10990).
  3-Sulfinylpyruvate <=> 3-Sulfino-L-alanine. 3-Sulfino-L-alanine + 2-Oxoglutarate <=> 3-Sulfinylpyruvate + L-Glutamate (R02619, EC 2.6.1.1). Catalysed by aspartate aminotransferase: aspC.
  L-Cysteine + [Enzyme]-cysteine <=> [Enzyme]-S-sulfanylcysteine. [Enzyme]-cysteine + L-Cysteine <=> [Enzyme]-S-sulfanylcysteine + L-Alanine (R07460, EC 2.8.1.7). Catalysed by cysteine desulfurase: iscS_1 (AltI4_11900), iscS_2 (AltI4_39530).
  Mercaptopyruvate <=> L-Cysteine. L-Cysteine + 2-Oxoglutarate <=> Mercaptopyruvate + Glutamate (R00896, EC 2.6.1.1). Catalysed by aspartate aminotransferase: aspC.
  Phosphoenolpyruvate <=> Pyruvate. Nucleoside triphosphate + Pyruvate <=> NDP + Phosphoenolpyruvate (R02320, EC 2.7.1.40). Catalysed by pyruvate kinase: pykA.
  Oxaloacetate <=> Pyruvate. Oxaloacetate + 2 Sodium cation <=> Pyruvate + CO2 + 2 Sodium cation (R12212, EC 7.2.4.2). Catalysed by oxaloacetate decarboxylase (Na+ extruding) subunit alpha: AltI4_29600; oxaloacetate decarboxylase (Na+ extruding) subunit gamma: oadG2 (AltI4_29610); carboxybiotin decarboxylase: oadB (AltI4_29590).
  Glyoxylate <=> Glycolate. Glycolate + NAD+ <=> Glyoxylate + NADH + H+ (R00717, EC 1.1.1.29). Catalysed by glycerate dehydrogenase: hprA.
  2-Oxoglutarate <=> Succinyl-CoA. 2-Oxoglutarate + CoA + NAD+ <=> Succinyl-CoA + CO2 + NADH + H+ (R08549, EC 1.2.1.105). Catalysed by 2-oxoglutarate dehydrogenase E1 component: sucA (AltI4_20210); dihydrolipoyl dehydrogenase: lpdA; 2-oxoglutarate dehydrogenase E2 component (dihydrolipoamide succinyltransferase): sucB.
  2-Methylpropanoyl-CoA <=> 2-Methylprop-2-enoyl-CoA. 2-Methylpropanoyl-CoA + Acceptor <=> 2-Methylprop-2-enoyl-CoA + Reduced acceptor (R02661, EC 1.3.8.7). Catalysed by acyl-CoA dehydrogenase: AltI4_33090, AltI4_44990.
  2-Methylprop-2-enoyl-CoA <=> (S)-3-Hydroxyisobutyryl-CoA. 2-Methylprop-2-enoyl-CoA + H2O <=> (S)-3-Hydroxyisobutyryl-CoA (R04224, EC 4.2.1.17). Catalysed by enoyl-CoA hydratase: AltI4_26980; 3-hydroxyacyl-CoA dehydrogenase / enoyl-CoA hydratase / 3-hydroxybutyryl-CoA epimerase: fadJ; 3-hydroxyacyl-CoA dehydrogenase / enoyl-CoA hydratase / 3-hydroxybutyryl-CoA epimerase / enoyl-CoA isomerase: fadB.
  (S)-3-Hydroxyisobutyrate <=> (S)-Methylmalonate semialdehyde. (S)-3-Hydroxyisobutyrate + NAD+ <=> (S)-Methylmalonate semialdehyde + NADH + H+ (R05066, EC 1.1.1.31). Catalysed by 3-hydroxyisobutyrate dehydrogenase: ivdF (AltI4_20510).
  (S)-Methylmalonate semialdehyde <=> Propanoyl-CoA. (S)-Methylmalonate semialdehyde + CoA + NAD+ <=> Propanoyl-CoA + CO2 + NADH + H+ (R00935, EC 1.2.1.27). Catalysed by malonate-semialdehyde dehydrogenase (acetylating) / methylmalonate-semialdehyde dehydrogenase: ivdB.
  2-Methylpropanoyl-CoA <=> [Dihydrolipoyllysine-residue (2-methylpropanoyl)transferase] S-(2-methylpropanoyl)dihydrolipoyllysine. 2-Methylpropanoyl-CoA + Enzyme N6-(dihydrolipoyl)lysine <=> CoA + [Dihydrolipoyllysine-residue (2-methylpropanoyl)transferase] S-(2-methylpropanoyl)dihydrolipoyllysine (R02662, EC 2.3.1.168). Catalysed by 2-oxoisovalerate dehydrogenase E2 component (dihydrolipoyl transacylase): bkdB.
  L-Phenylalanine <=> 2-Phenylacetamide. L-Phenylalanine + Oxygen <=> 2-Phenylacetamide + CO2 (R00698, EC 1.11.1.21). Catalysed by catalase-peroxidase: katG2 (AltI4_07920), katG1 (AltI4_44040).
  L-Phenylalanine <=> L-Tyrosine. Tetrahydrobiopterin + L-Phenylalanine + Oxygen <=> Dihydrobiopterin + L-Tyrosine + H2O (R01795, EC 1.14.16.1). Catalysed by phenylalanine-4-hydroxylase: phhA (AltI4_29490).
  Mandelonitrile <=> Prunasin. Prunasin + H2O <=> Mandelonitrile + D-Glucose (R02558, EC 3.2.1.21). Catalysed by beta-glucosidase: celD_2 (AltI4_21900); beta-glucosidase: AltI4_02610, AltI4_44220.
  Prunasin <=> Amygdalin. Prunasin + D-Glucose <=> Amygdalin + H2O (R02985, EC 3.2.1.21). Catalysed by beta-glucosidase: celD_2; beta-glucosidase: AltI4_02610, AltI4_44220.
  Quercetin <=> Isoquercitrin. Isoquercitrin + H2O <=> Quercetin + beta-D-Glucose (R13065, EC 3.2.1.21). Catalysed by beta-glucosidase: celD_2; beta-glucosidase: AltI4_02610, AltI4_44220.
  4-Coumaryl alcohol <=> p-Hydroxyphenyl lignin (R04007, EC 1.11.1.21). Catalysed by catalase-peroxidase: katG2, katG1.
  Coniferyl alcohol <=> Guaiacyl lignin (R02596, EC 1.11.1.21). Catalysed by catalase-peroxidase: katG2, katG1.
  Sinapyl alcohol <=> Syringyl lignin (R03919, EC 1.11.1.21). Catalysed by catalase-peroxidase: katG2, katG1.
  Itaconate <=> Itaconyl-CoA. ATP + Itaconate + CoA <=> ADP + Orthophosphate + Itaconyl-CoA (R02404, EC 6.2.1.5). Catalysed by succinyl-CoA synthetase beta subunit: sucC.
  Glycerone phosphate <=> Methylglyoxal. Glycerone phosphate <=> Methylglyoxal + Orthophosphate (R01016, EC 4.2.3.3). Catalysed by methylglyoxal synthase: mgsA (AltI4_03750).
  D-Ribulose 5-phosphate <=> D-Ribulose. ATP + D-Ribulose <=> ADP + D-Ribulose 5-phosphate (R01526, EC 2.7.1.16). Catalysed by L-ribulokinase: araB (AltI4_40370).
  GTP <=> GMP. GTP + H2O <=> GMP + Diphosphate (R00426, EC 3.6.1.9). Catalysed by nucleoside triphosphate diphosphatase: mazG.
  GTP <=> Guanosine 3'-diphosphate 5'-triphosphate. ATP + GTP <=> AMP + Guanosine 3'-diphosphate 5'-triphosphate (R00429, EC 2.7.6.5). Catalysed by GTP pyrophosphokinase: relA (AltI4_34580); GTP diphosphokinase / guanosine-3',5'-bis(diphosphate) 3'-diphosphatase: AltI4_01880.
  Guanosine 3',5'-bis(diphosphate) <=> GDP. Guanosine 3',5'-bis(diphosphate) + H2O <=> GDP + Diphosphate (R00336, EC 3.1.7.2). Catalysed by GTP diphosphokinase / guanosine-3',5'-bis(diphosphate) 3'-diphosphatase: AltI4_01880.
  GDP <=> GTP. GTP + Pyruvate <=> GDP + Phosphoenolpyruvate (R00430, EC 2.7.1.40). Catalysed by pyruvate kinase: pykA.
  Xanthosine 5'-phosphate <=> Xanthosine. Xanthosine 5'-phosphate + H2O <=> Xanthosine + Orthophosphate (R02719, EC 3.1.3.5). Catalysed by 5'/3'-nucleotidase: surE_1, surE_2.
  Deoxyguanosine <=> dGMP. dGMP + H2O <=> Deoxyguanosine + Orthophosphate (R01968, EC 3.1.3.5). Catalysed by 5'/3'-nucleotidase: surE_1, surE_2.
  Dihydrofolate <=> Folate. Dihydrofolate + NAD+ <=> Folate + NADH + H+ (R02235, EC 1.5.1.3). Catalysed by dihydrofolate reductase: folA.
  Folate <=> Tetrahydrofolate. Tetrahydrofolate + 2 NAD+ <=> Folate + 2 NADH + 2 H+ (R00937, EC 1.5.1.3). Catalysed by dihydrofolate reductase: folA.
  Tetrahydrofolate <=> 10-Formyltetrahydrofolate. 10-Formyltetrahydrofolate + H2O <=> Formate + Tetrahydrofolate (R00944, EC 3.5.1.10). Catalysed by formyltetrahydrofolate deformylase: purU1 (AltI4_03050).
  Tetrahydrofolate <=> 10-Formyltetrahydrofolate. L-Methionyl-tRNA + 10-Formyltetrahydrofolate <=> Tetrahydrofolate + N-Formylmethionyl-tRNA (R03940, EC 2.1.2.9). Catalysed by methionyl-tRNA formyltransferase: fmt (AltI4_00260).
  Tetrahydrofolate <=> 5,10-Methenyltetrahydrofolate. 5'-Phosphoribosylglycinamide + 5,10-Methenyltetrahydrofolate + H2O <=> 5'-Phosphoribosyl-N-formylglycinamide + Tetrahydrofolate (R04326, EC 2.1.2.2). Catalysed by phosphoribosylglycinamide formyltransferase 1: purN.
  Folate <=> Tetrahydrofolate. Tetrahydrofolate + 2 NADP+ <=> Folate + 2 NADPH + 2 H+ (R00940, EC 1.5.1.3). Catalysed by dihydrofolate reductase: folA.
  Dihydrofolate <=> Folate. Dihydrofolate + NADP+ <=> Folate + NADPH + H+ (R02236, EC 1.5.1.3). Catalysed by dihydrofolate reductase: folA.
  Thiosulfate <=> Sulfite. Thiosulfate + Cyanide ion <=> Sulfite + Thiocyanate (R01931, EC 2.8.1.1). Catalysed by thiosulfate sulfurtransferase: glpE (AltI4_00660); thiosulfate sulfurtransferase: AltI4_09570.
  P1,P4-Bis(5'-adenosyl)tetraphosphate <=> ADP. P1,P4-Bis(5'-adenosyl)tetraphosphate + H2O <=> 2 ADP (R00125, EC 3.6.1.41). Catalysed by bis(5'-nucleosyl)-tetraphosphatase (symmetrical): apaH (AltI4_34730).
  Adenosine <=> Adenine. Adenosine + Orthophosphate <=> Adenine + alpha-D-Ribose 1-phosphate (R01561, EC 2.4.2.1). Catalysed by purine-nucleoside/S-methyl-5'-thioadenosine phosphorylase / adenosine deaminase: yfiH.
  AMP <=> Adenine. AMP + Diphosphate <=> Adenine + 5-Phospho-alpha-D-ribose 1-diphosphate (R00190, EC 2.4.2.7). Catalysed by adenine phosphoribosyltransferase: apt (AltI4_13360).
  ATP <=> AMP. ATP + H2O <=> AMP + Diphosphate (R00087, EC 3.6.1.9). Catalysed by nucleoside triphosphate diphosphatase: mazG.
  3',5'-Cyclic AMP <=> AMP. 3',5'-Cyclic AMP + H2O <=> AMP (R00191, EC 3.1.4.53). Catalysed by 3',5'-cyclic-AMP phosphodiesterase: icc (AltI4_06870).
  dATP <=> dADP. dATP + Pyruvate <=> dADP + Phosphoenolpyruvate (R01138, EC 2.7.1.40). Catalysed by pyruvate kinase: pykA.
  dADP <=> dAMP. ATP + dAMP <=> ADP + dADP (R01547, EC 2.7.4.3). Catalysed by adenylate kinase: adk.
  dAMP <=> Deoxyadenosine. dAMP + H2O <=> Deoxyadenosine + Orthophosphate (R02088, EC 3.1.3.5). Catalysed by 5'/3'-nucleotidase: surE_1, surE_2.
  Deoxyadenosine <=> Deoxyinosine. Deoxyadenosine + H2O <=> Deoxyinosine + Ammonia (R02556, EC 3.5.4.4). Catalysed by adenosine deaminase: add_2, AltI4_26040.
  1-(5'-Phosphoribosyl)-5-amino-4-imidazolecarboxamide <=> 5-Amino-4-imidazolecarboxyamide. 1-(5'-Phosphoribosyl)-5-amino-4-imidazolecarboxamide + Diphosphate <=> 5-Amino-4-imidazolecarboxyamide + 5-Phospho-alpha-D-ribose 1-diphosphate (R04378, EC 2.4.2.7). Catalysed by adenine phosphoribosyltransferase: apt.
  Hypoxanthine <=> Adenine. Adenine + H2O <=> Hypoxanthine + Ammonia (R01244, EC 3.5.4.2). Catalysed by adenine deaminase: ade2 (AltI4_18340); adenine deaminase: add_1 (AltI4_18220), add_3 (AltI4_26080).
  Dimethylallyl diphosphate <=> tRNA containing 6-isopentenyladenosine. Dimethylallyl diphosphate + tRNA adenine <=> Diphosphate + tRNA containing 6-isopentenyladenosine (R01122, EC 2.5.1.75). Catalysed by tRNA dimethylallyltransferase: miaA (AltI4_37320).
  3-Methyl-2-oxobutanoic acid <=> L-Valine. L-Valine + H2O + NAD+ <=> 3-Methyl-2-oxobutanoic acid + Ammonia + NADH + H+ (R01434, EC 1.4.1.9). Catalysed by leucine dehydrogenase: ldh (AltI4_29420).
  3-Methyl-2-oxobutanoic acid <=> [Dihydrolipoyllysine-residue (2-methylpropanoyl)transferase] S-(2-methylpropanoyl)dihydrolipoyllysine. 3-Methyl-2-oxobutanoic acid + Enzyme N6-(lipoyl)lysine <=> [Dihydrolipoyllysine-residue (2-methylpropanoyl)transferase] S-(2-methylpropanoyl)dihydrolipoyllysine + CO2 (R01701, EC 1.2.4.4). Catalysed by 2-oxoisovalerate dehydrogenase E1 component subunit alpha: bkdA1; 2-oxoisovalerate dehydrogenase E1 component subunit beta: bkdA2.
  2-Oxobutanoate <=> 2-(alpha-Hydroxypropyl)thiamine diphosphate. 2-Oxobutanoate + Thiamin diphosphate <=> 2-(alpha-Hydroxypropyl)thiamine diphosphate + CO2 (R10996, EC 1.2.4.4). Catalysed by 2-oxoisovalerate dehydrogenase E1 component subunit alpha: bkdA1; 2-oxoisovalerate dehydrogenase E1 component subunit beta: bkdA2.
  2-(alpha-Hydroxypropyl)thiamine diphosphate <=> Enzyme N6-(S-propyldihydrolipoyl)lysine. 2-(alpha-Hydroxypropyl)thiamine diphosphate + Enzyme N6-(lipoyl)lysine <=> Enzyme N6-(S-propyldihydrolipoyl)lysine + Thiamin diphosphate (R10997, EC 1.2.4.4). Catalysed by 2-oxoisovalerate dehydrogenase E1 component subunit alpha: bkdA1; 2-oxoisovalerate dehydrogenase E1 component subunit beta: bkdA2.
  (S)-3-Methyl-2-oxopentanoic acid <=> L-Isoleucine. L-Isoleucine + NAD+ + H2O <=> (S)-3-Methyl-2-oxopentanoic acid + Ammonia + NADH + H+ (R02196, EC 1.4.1.9). Catalysed by leucine dehydrogenase: ldh.
  (S)-3-Methyl-2-oxopentanoic acid <=> [Dihydrolipoyllysine-residue (2-methylpropanoyl)transferase] S-(2-methylbutanoyl)dihydrolipoyllysine. (S)-3-Methyl-2-oxopentanoic acid + Enzyme N6-(lipoyl)lysine <=> [Dihydrolipoyllysine-residue (2-methylpropanoyl)transferase] S-(2-methylbutanoyl)dihydrolipoyllysine + CO2 (R04225, EC 1.2.4.4). Catalysed by 2-oxoisovalerate dehydrogenase E1 component subunit alpha: bkdA1; 2-oxoisovalerate dehydrogenase E1 component subunit beta: bkdA2.
  (S)-2-Methylbutanoyl-CoA <=> [Dihydrolipoyllysine-residue (2-methylpropanoyl)transferase] S-(2-methylbutanoyl)dihydrolipoyllysine. (S)-2-Methylbutanoyl-CoA + Enzyme N6-(dihydrolipoyl)lysine <=> CoA + [Dihydrolipoyllysine-residue (2-methylpropanoyl)transferase] S-(2-methylbutanoyl)dihydrolipoyllysine (R03174, EC 2.3.1.168). Catalysed by 2-oxoisovalerate dehydrogenase E2 component (dihydrolipoyl transacylase): bkdB.
  alpha-D-Glucose <=> D-Fructose (R00878, EC 5.3.1.5). Catalysed by xylose isomerase: xylA (AltI4_05790).
  D-Fructose <=> D-Fructose 6-phosphate. ATP + D-Fructose <=> ADP + D-Fructose 6-phosphate (R00760, EC 2.7.1.4). Catalysed by fructokinase: AltI4_36990.
  alpha-D-Glucose <=> beta-D-Glucose (R01602, EC 5.1.3.3). Catalysed by aldose 1-epimerase: galM_1, galM_2.
  beta-D-Glucose <=> beta-D-Glucose 6-phosphate. ATP + beta-D-Glucose <=> ADP + beta-D-Glucose 6-phosphate (R01600, EC 2.7.1.2). Catalysed by glucokinase: glk.
  CTP <=> CMP. CTP + H2O <=> CMP + Diphosphate (R00515, EC 3.6.1.9). Catalysed by nucleoside triphosphate diphosphatase: mazG.
  CMP <=> Cytidine. CMP + H2O <=> Cytidine + Orthophosphate (R00511, EC 3.1.3.5). Catalysed by 5'/3'-nucleotidase: surE_1, surE_2.
  Cytidine <=> Uridine. Cytidine + H2O <=> Uridine + Ammonia (R01878, EC 3.5.4.5). Catalysed by cytidine deaminase: cdd (AltI4_19910).
  CMP <=> Cytidine. ATP + Cytidine <=> ADP + CMP (R00513, EC 2.7.1.48). Catalysed by uridine kinase: udk (AltI4_05110).
  CMP <=> Cytidine. UTP + Cytidine <=> UDP + CMP (R00516). Catalysed by uridine kinase: udk.
  CMP <=> Cytidine. GTP + Cytidine <=> GDP + CMP (R00517, EC 2.7.1.48). Catalysed by uridine kinase: udk.
  CMP <=> Cytidine. dATP + Cytidine <=> dADP + CMP (R01548). Catalysed by uridine kinase: udk.
  CMP <=> Cytidine. dGTP + Cytidine <=> dGDP + CMP (R02091). Catalysed by uridine kinase: udk.
  CMP <=> Cytidine. dCTP + Cytidine <=> dCDP + CMP (R02371). Catalysed by uridine kinase: udk.
  CMP <=> Cytidine. dUTP + Cytidine <=> dUDP + CMP (R02372). Catalysed by uridine kinase: udk.
  CDP <=> CMP. ATP + CMP <=> ADP + CDP (R00512, EC 2.7.4.25). Catalysed by CMP/dCMP kinase: cmk (AltI4_22740).
  dCTP <=> dUTP. dCTP + H2O <=> dUTP + Ammonia (R02325, EC 3.5.4.13). Catalysed by dCTP deaminase: dcd (AltI4_16820).
  dUDP <=> dUMP. ATP + dUMP <=> ADP + dUDP (R02098, EC 2.7.4.9). Catalysed by dTMP kinase: tmk.
  Glutaconyl-1-CoA <=> Crotonoyl-CoA. Glutaconyl-1-CoA <=> Crotonoyl-CoA + CO2 (R03028, EC 1.3.8.6, 7.2.4.5). Catalysed by carboxybiotin decarboxylase: oadB.
  L-Serine <=> Dehydroalanine. L-Serine <=> Dehydroalanine + H2O (R00590, EC 4.3.1.17). Catalysed by L-serine dehydratase: sdaA.
  L-Serine <=> 5,10-Methylenetetrahydromethanopterin. L-Serine + 5,6,7,8-Tetrahydromethanopterin <=> 5,10-Methylenetetrahydromethanopterin + Glycine + H2O (R09099, EC 2.1.2.1). Catalysed by glycine hydroxymethyltransferase: glyA.
  Chitobiose <=> N-Acetyl-D-glucosamine. Chitobiose + H2O <=> 2 N-Acetyl-D-glucosamine (R00022, EC 3.2.1.52). Catalysed by beta-N-acetylhexosaminidase: AltI4_04380; hexosaminidase: AltI4_45230.
  Uroporphyrinogen I <=> Coproporphyrinogen I. Uroporphyrinogen I <=> Coproporphyrinogen I + 4 CO2 (R04972, EC 4.1.1.37). Catalysed by uroporphyrinogen decarboxylase: hemE.
  Heme <=> Heme O. Heme + H2O + trans,trans-Farnesyl diphosphate <=> Heme O + Diphosphate (R07411, EC 2.5.1.141). Catalysed by heme o synthase: cyoE (AltI4_43310).
  Heme O <=> Heme A. Heme O + H2O + 2 Acceptor <=> Heme A + 2 Reduced acceptor (R07412, EC 1.17.99.9). Catalysed by heme a synthase: ctaA (AltI4_43320).
  Hydroxyproline <=> L-1-Pyrroline-3-hydroxy-5-carboxylate. Hydroxyproline + NAD+ <=> L-1-Pyrroline-3-hydroxy-5-carboxylate + NADH + H+ (R03291, EC 1.5.1.2). Catalysed by pyrroline-5-carboxylate reductase: proC.
  Hydroxyproline <=> L-1-Pyrroline-3-hydroxy-5-carboxylate. Hydroxyproline + NADP+ <=> L-1-Pyrroline-3-hydroxy-5-carboxylate + NADPH + H+ (R03293, EC 1.5.1.2). Catalysed by pyrroline-5-carboxylate reductase: proC.
  UMP <=> UTP. UTP + H2O <=> UMP + Diphosphate (R00662, EC 3.6.1.9). Catalysed by nucleoside triphosphate diphosphatase: mazG.
  UMP <=> Uridine. UMP + H2O <=> Uridine + Orthophosphate (R00963, EC 3.1.3.5). Catalysed by 5'/3'-nucleotidase: surE_1, surE_2.
  UMP <=> Uracil. UMP + Diphosphate <=> Uracil + 5-Phospho-alpha-D-ribose 1-diphosphate (R00966, EC 2.4.2.9). Catalysed by uracil phosphoribosyltransferase: upp (AltI4_32040).
  UMP <=> Uridine. UTP + Uridine <=> UDP + UMP (R00967). Catalysed by uridine kinase: udk.
  UMP <=> Uridine. GTP + Uridine <=> GDP + UMP (R00968, EC 2.7.1.48). Catalysed by uridine kinase: udk.
  UMP <=> Uridine. ITP + Uridine <=> IDP + UMP (R00970). Catalysed by uridine kinase: udk.
  UMP <=> Uridine. dGTP + Uridine <=> dGDP + UMP (R01880). Catalysed by uridine kinase: udk.
  UMP <=> Uridine. dTTP + Uridine <=> dTDP + UMP (R02097). Catalysed by uridine kinase: udk.
  UMP <=> Uridine. dCTP + Uridine <=> dCDP + UMP (R02327). Catalysed by uridine kinase: udk.
  UMP <=> Uridine. dUTP + Uridine <=> dUDP + UMP (R02332). Catalysed by uridine kinase: udk.
  Thiamin diphosphate <=> Thiamin monophosphate. Thiamin diphosphate + H2O <=> Thiamin monophosphate + Orthophosphate (R00615, EC 3.6.1.-). Catalysed by ribosome biogenesis GTPase / thiamine phosphate phosphatase: rsgA, rsgA2.
  Thiamin diphosphate <=> Thiamin triphosphate. Thiamin diphosphate + ADP <=> Thiamin triphosphate + AMP (R11319, EC 2.7.4.3). Catalysed by adenylate kinase: adk.
  1-Phosphatidyl-D-myo-inositol <=> Phosphatidyl-myo-inositol monomannoside. GDP-D-mannose + 1-Phosphatidyl-D-myo-inositol <=> GDP + Phosphatidyl-myo-inositol monomannoside (R12038, EC 2.4.1.345). Catalysed by phosphatidyl-myo-inositol alpha-mannosyltransferase: AltI4_27610.
  3,4-Dihydroxybenzoate <=> 4-Carboxy-2-hydroxymuconate semialdehyde. 3,4-Dihydroxybenzoate + Oxygen <=> 4-Carboxy-2-hydroxymuconate semialdehyde (R01632, EC 1.13.11.8). Catalysed by protocatechuate 4,5-dioxygenase, alpha chain: ligA_1 (AltI4_14890); protocatechuate 4,5-dioxygenase, beta chain: pcaH (AltI4_14880).
  4-Hydroxybenzoate <=> 3,4-Dihydroxybenzoate. 4-Hydroxybenzoate + Oxygen + NADPH + H+ <=> 3,4-Dihydroxybenzoate + NADP+ + H2O (R01298, EC 1.14.13.2). Catalysed by p-hydroxybenzoate 3-monooxygenase: pobA (AltI4_17200).
  2-Polyprenyl-6-methoxy-1,4-benzoquinone <=> 2-Polyprenyl-3-methyl-6-methoxy-1,4-benzoquinone. 2-Polyprenyl-6-methoxy-1,4-benzoquinone + S-Adenosyl-L-methionine <=> 2-Polyprenyl-3-methyl-6-methoxy-1,4-benzoquinone + S-Adenosyl-L-homocysteine (R08774). Catalysed by demethylmenaquinone methyltransferase / 2-methoxy-6-polyprenyl-1,4-benzoquinol methylase: ubiE.
  Links Ubiquinol and Ubiquinone. 2 Ubiquinol + Oxygen + 4 H+ <=> 2 Ubiquinone + 2 H2O + 4 H+ (R11325, EC 7.1.1.7). Catalysed by cytochrome bd ubiquinol oxidase subunit II: cydB-2 (AltI4_02470), AltI4_08970.
  meso-2,6-Diaminoheptanedioate <=> UDP-N-acetylmuramoyl-L-alanyl-gamma-D-glutamyl-meso-2,6-diaminopimelate. ATP + UDP-N-acetylmuramoyl-L-alanyl-D-glutamate + meso-2,6-Diaminoheptanedioate <=> ADP + Orthophosphate + UDP-N-acetylmuramoyl-L-alanyl-gamma-D-glutamyl-meso-2,6-diaminopimelate (R02788, EC 6.3.2.13). Catalysed by UDP-N-acetylmuramoyl-L-alanyl-D-glutamate--2,6-diaminopimelate ligase: murE (AltI4_10920).
  UDP-N-acetylmuramoyl-L-alanyl-gamma-D-glutamyl-meso-2,6-diaminopimelate <=> UDP-N-acetylmuramoyl-L-alanyl-D-glutamyl-6-carboxy-L-lysyl-D-alanyl-D-alanine. ATP + UDP-N-acetylmuramoyl-L-alanyl-gamma-D-glutamyl-meso-2,6-diaminopimelate + D-Alanyl-D-alanine <=> ADP + Orthophosphate + UDP-N-acetylmuramoyl-L-alanyl-D-glutamyl-6-carboxy-L-lysyl-D-alanyl-D-alanine (R04617, EC 6.3.2.10). Catalysed by UDP-N-acetylmuramoyl-tripeptide--D-alanyl-D-alanine ligase: murF (AltI4_10930).
  UDP-N-acetylmuramoyl-L-alanyl-D-glutamyl-6-carboxy-L-lysyl-D-alanyl-D-alanine <=> Undecaprenyl-diphospho-N-acetylmuramoyl-L-alanyl-D-glutamyl-meso-2,6-diaminopimeloyl-D-alanyl-D-alanine. UDP-N-acetylmuramoyl-L-alanyl-D-glutamyl-6-carboxy-L-lysyl-D-alanyl-D-alanine + di-trans,poly-cis-Undecaprenyl phosphate <=> UMP + Undecaprenyl-diphospho-N-acetylmuramoyl-L-alanyl-D-glutamyl-meso-2,6-diaminopimeloyl-D-alanyl-D-alanine (R05630, EC 2.7.8.13). Catalysed by phospho-N-acetylmuramoyl-pentapeptide-transferase: mraY (AltI4_10940).
  Undecaprenyl-diphospho-N-acetylmuramoyl-L-alanyl-D-glutamyl-meso-2,6-diaminopimeloyl-D-alanyl-D-alanine <=> Undecaprenyl-diphospho-N-acetylmuramoyl-(N-acetylglucosamine)-L-alanyl-D-glutamyl-meso-2,6-diaminopimeloyl-D-alanyl-D-alanine. Undecaprenyl-diphospho-N-acetylmuramoyl-L-alanyl-D-glutamyl-meso-2,6-diaminopimeloyl-D-alanyl-D-alanine + UDP-N-acetyl-alpha-D-glucosamine <=> Undecaprenyl-diphospho-N-acetylmuramoyl-(N-acetylglucosamine)-L-alanyl-D-glutamyl-meso-2,6-diaminopimeloyl-D-alanyl-D-alanine + UDP (R05032, EC 2.4.1.227). Catalysed by UDP-N-acetylglucosamine--N-acetylmuramyl-(pentapeptide) pyrophosphoryl-undecaprenol N-acetylglucosamine transferase: murG (AltI4_10970).
  UDP-glucose <=> D-Glucose 1-phosphate. UDP-glucose + H2O <=> UMP + D-Glucose 1-phosphate (R00287, EC 3.6.1.9). Catalysed by nucleoside triphosphate diphosphatase: mazG.
  Sucrose <=> D-Glucose + D-Fructose. Sucrose + H2O <=> D-Fructose + D-Glucose (R00801, EC 3.2.1.20). Catalysed by alpha-glucosidase: susB (AltI4_16830).
  Sucrose <=> D-Fructose. Sucrose + Amylose <=> D-Fructose + Amylose (R01823, EC 2.4.1.4). Catalysed by amylosucrase: AltI4_37010.
  alpha,alpha-Trehalose <=> D-Glucose. alpha,alpha-Trehalose + H2O <=> 2 D-Glucose (R00010, EC 3.2.1.28). Catalysed by alpha,alpha-trehalase: treA (AltI4_07930).
  Cellobiose <=> D-Glucose. Cellobiose + H2O <=> 2 D-Glucose (R00306, EC 3.2.1.21). Catalysed by beta-glucosidase: celD_2; beta-glucosidase: AltI4_02610, AltI4_44220.
  Cellodextrin <=> Cellobiose. Cellodextrin + (n-2) H2O <=> (n-2) D-Glucose + Cellobiose (R02887, EC 3.2.1.21). Catalysed by beta-glucosidase: celD_2; beta-glucosidase: AltI4_02610, AltI4_44220.
  beta-D-Glucoside <=> D-Glucose. beta-D-Glucoside + H2O <=> D-Glucose + ROH (R03527, EC 3.2.1.21). Catalysed by beta-glucosidase: celD_2; beta-glucosidase: AltI4_02610, AltI4_44220.
  L-Arabinose <=> L-Ribulose (R01761, EC 5.3.1.4). Catalysed by L-arabinose isomerase: araA (AltI4_40350).
  L-Formylkynurenine <=> Formylanthranilate. L-Formylkynurenine + H2O <=> Formylanthranilate + L-Alanine (R03936, EC 3.7.1.3). Catalysed by kynureninase: kynU_1, kynU_2.
  Anthranilate <=> L-Kynurenine. L-Kynurenine + H2O <=> Anthranilate + L-Alanine (R00987, EC 3.7.1.3). Catalysed by kynureninase: kynU_1, kynU_2.
  3-Hydroxyanthranilate <=> Cinnavalininate. 2 3-Hydroxyanthranilate + 4 Oxygen <=> Cinnavalininate + 2 Superoxide + 2 Hydrogen peroxide + 2 H+ (R02670, EC 1.11.1.21, 1.11.1.6). Catalysed by catalase: katB; catalase-peroxidase: katG2, katG1.
  Nicotinate D-ribonucleotide <=> Deamino-NAD+. Deamino-NAD+ + H2O <=> AMP + Nicotinate D-ribonucleotide (R03004, EC 3.6.1.9). Catalysed by nucleoside triphosphate diphosphatase: mazG.
  Nicotinate D-ribonucleotide <=> Nicotinate D-ribonucleoside. Nicotinate D-ribonucleotide + H2O <=> Nicotinate D-ribonucleoside + Orthophosphate (R03346, EC 3.1.3.5). Catalysed by 5'/3'-nucleotidase: surE_1, surE_2.
  NAD+ <=> NADP+. ATP + NAD+ <=> ADP + NADP+ (R00104, EC 2.7.1.23). Catalysed by NAD+ kinase: nadK (AltI4_14810).
  NAD+ <=> NADP+. NADPH + NAD+ <=> NADP+ + NADH (R00112, EC 1.6.1.1). Catalysed by NAD(P) transhydrogenase: sthA (AltI4_06130).
  NAD+ <=> Nicotinamide. NAD+ + Histone N6-acetyl-L-lysine + H2O <=> Nicotinamide + Histone-L-lysine + O-Acetyl-ADP-ribose + H+ (R10633, EC 2.3.1.286). Catalysed by NAD-dependent protein deacetylase/lipoamidase: cobB (AltI4_22360).
  NAD+ <=> Nicotinamide. NAD+ + Protein N6-acetyl-L-lysine + H2O <=> Nicotinamide + Protein lysine + O-Acetyl-ADP-ribose + H+ (R10634, EC 2.3.1.286). Catalysed by NAD-dependent protein deacetylase/lipoamidase: cobB.
  NAD+ <=> NADP+. NADPH + NAD+ + H+ <=> NADP+ + NADH + H+ (R13176, EC 7.1.1.1). Catalysed by proton-translocating NAD(P)+ transhydrogenase subunit beta: pntB (AltI4_42090).
  dGDP <=> dGTP. dGTP + Pyruvate <=> dGDP + Phosphoenolpyruvate (R01858, EC 2.7.1.40). Catalysed by pyruvate kinase: pykA.
  dGDP <=> dGMP. ATP + dGMP <=> ADP + dGDP (R02090, EC 2.7.4.8). Catalysed by guanylate kinase: gmk.
  dCDP <=> dCMP. ATP + dCMP <=> ADP + dCDP (R01665, EC 2.7.4.25). Catalysed by CMP/dCMP kinase: cmk.
  4-Methyl-2-oxopentanoate <=> L-Leucine. L-Leucine + H2O + NAD+ <=> 4-Methyl-2-oxopentanoate + Ammonia + NADH + H+ (R01088, EC 1.4.1.9). Catalysed by leucine dehydrogenase: ldh.
